Model Exported from COBRA Toolbox (emilpaulitz/PCM): MetaCyc:L-phenylalanine biosynthesis II
Organism: Arabidopsis thaliana
3 reactions and 5 genes.

1. Chorismate pyruvatemutase, EC 5.4.99.5
   Chorismate ⇌ Prephenate  (chloroplast)
   Genes: EPI10_025615

2. L-arogenate:2-oxoglutarate aminotransferase, EC 2.6.1.57, 2.6.1.78
   Oxaloacetate + Arogenate ⇌ Aspartate + Prephenate  (chloroplast)
   Genes: AAT
   Note: Imported from aragem model, gpr from Uniprot

3. AGN dehydratase, EC 4.2.1.91
   H+, proton + Arogenate → H2O, water + CO2, carbon dioxide + Phenylalanine  (chloroplast)
   Genes: EPI10_013509 or EPI10_018453 or lcl_SMMG02000010.1_prot_KAA3458970.1_566